A KEGG organism pathway
Organism: Candidatus Thiothrix putei (Prokaryotes > Bacteria > other Gammaproteobacteria > Thiothrix)
Projected from a reference pathway through KEGG orthologs, so not all of it need apply to this organism.
Only part of this genome's gene assignments is listed here. (part 2 of 5)

Reaction sequence 10:
(7) 7-Carboxy-7-carbaguanine <=> 7-Cyano-7-carbaguanine. 2 ATP + Ammonia + 7-Carboxy-7-carbaguanine <=> 2 AMP + 2 Diphosphate + 7-Cyano-7-carbaguanine (R09978, EC 6.3.4.20). Catalysed by 7-cyano-7-deazaguanine synthase: queC (QJT81_17005).
(8) 7-Cyano-7-carbaguanine <=> 7-Aminomethyl-7-carbaguanine. 7-Aminomethyl-7-carbaguanine + 2 NADP+ <=> 7-Cyano-7-carbaguanine + 2 NADPH + 2 H+ (R07605, EC 1.7.1.13). Catalysed by 7-cyano-7-deazaguanine reductase: queF (QJT81_12920).

Reaction sequence 11 (genes listed for only part of it):
(1) UDP-N-acetyl-alpha-D-glucosamine <=> UDP-3-O-(3-hydroxytetradecanoyl)-N-acetylglucosamine. (3R)-3-Hydroxytetradecanoyl-[acyl-carrier protein] + UDP-N-acetyl-alpha-D-glucosamine <=> Acyl-carrier protein + UDP-3-O-(3-hydroxytetradecanoyl)-N-acetylglucosamine (R04567, EC 2.3.1.129). Catalysed by UDP-N-acetylglucosamine acyltransferase: lpxA (QJT81_10090).
(2) UDP-3-O-(3-hydroxytetradecanoyl)-N-acetylglucosamine <=> UDP-3-O-(3-hydroxytetradecanoyl)-D-glucosamine. UDP-3-O-(3-hydroxytetradecanoyl)-N-acetylglucosamine + H2O <=> UDP-3-O-(3-hydroxytetradecanoyl)-D-glucosamine + Acetate (R04587, EC 3.5.1.108). Catalysed by UDP-3-O-[3-hydroxymyristoyl] N-acetylglucosamine deacetylase: lpxC (QJT81_06785).
(3) UDP-3-O-(3-hydroxytetradecanoyl)-D-glucosamine <=> UDP-2,3-bis(3-hydroxytetradecanoyl)glucosamine. UDP-3-O-(3-hydroxytetradecanoyl)-D-glucosamine + (3R)-3-Hydroxytetradecanoyl-[acyl-carrier protein] <=> UDP-2,3-bis(3-hydroxytetradecanoyl)glucosamine + Acyl-carrier protein (R04550, EC 2.3.1.191). Catalysed by UDP-3-O-[3-hydroxymyristoyl] glucosamine N-acyltransferase: lpxD (QJT81_10080).
(4) UDP-2,3-bis(3-hydroxytetradecanoyl)glucosamine <=> Lipid X. Reaction R04549.
(5) UDP-2,3-bis(3-hydroxytetradecanoyl)glucosamine + Lipid X <=> Lipid A disaccharide. UDP-2,3-bis(3-hydroxytetradecanoyl)glucosamine + Lipid X <=> UDP + Lipid A disaccharide (R04606, EC 2.4.1.182). Catalysed by lipid-A-disaccharide synthase: lpxB (QJT81_10095).
(6) Lipid A disaccharide <=> 2,3,2'3'-Tetrakis(3-hydroxytetradecanoyl)-D-glucosaminyl-1,6-beta-D-glucosamine 1,4'-bisphosphate. ATP + Lipid A disaccharide <=> ADP + 2,3,2'3'-Tetrakis(3-hydroxytetradecanoyl)-D-glucosaminyl-1,6-beta-D-glucosamine 1,4'-bisphosphate (R04657, EC 2.7.1.130). Catalysed by tetraacyldisaccharide 4'-kinase: lpxK (QJT81_10140).
(7) 2,3,2'3'-Tetrakis(3-hydroxytetradecanoyl)-D-glucosaminyl-1,6-beta-D-glucosamine 1,4'-bisphosphate <=> 3-Deoxy-D-manno-octulosonyl-lipid IV(A). 2,3,2'3'-Tetrakis(3-hydroxytetradecanoyl)-D-glucosaminyl-1,6-beta-D-glucosamine 1,4'-bisphosphate + CMP-3-deoxy-D-manno-octulosonate <=> 3-Deoxy-D-manno-octulosonyl-lipid IV(A) + CMP (R04658, EC 2.4.99.12). Catalysed by 3-deoxy-D-manno-octulosonic-acid transferase: waaA (QJT81_05550).
(8) 3-Deoxy-D-manno-octulosonyl-lipid IV(A) <=> KDO2-lipid IVA. 3-Deoxy-D-manno-octulosonyl-lipid IV(A) + CMP-3-deoxy-D-manno-octulosonate <=> KDO2-lipid IVA + CMP (R05074, EC 2.4.99.13). Catalysed by 3-deoxy-D-manno-octulosonic-acid transferase: waaA.
(9) KDO2-lipid IVA <=> Lauroyl-KDO2-lipid IV(A). Reaction R05146.
(10) Lauroyl-KDO2-lipid IV(A) <=> KDO2-lipid A. Reaction R05075.

Reaction sequence 12:
(1) Oxaloacetate + Acetyl-CoA <=> Citrate. Citrate + CoA <=> Acetyl-CoA + H2O + Oxaloacetate (R00351, EC 2.3.3.5). Catalysed by 2-methylcitrate synthase: prpC (QJT81_06455).
(2) Citrate <=> Isocitrate. Citrate <=> cis-Aconitate + H2O (R01325, EC 4.2.1.3). Catalysed by aconitate hydratase 2 / 2-methylisocitrate dehydratase: acnB (QJT81_13265). Then: Isocitrate <=> cis-Aconitate + H2O (R01900, EC 4.2.1.3). Catalysed by aconitate hydratase 2 / 2-methylisocitrate dehydratase: acnB. Alternatively: Citrate <=> Isocitrate (R01324, EC 4.2.1.3). Catalysed by aconitate hydratase 2 / 2-methylisocitrate dehydratase: acnB.
(3) Isocitrate <=> 2-Oxoglutarate. Isocitrate + NADP+ <=> Oxalosuccinate + NADPH + H+ (R01899, EC 1.1.1.42). Catalysed by isocitrate dehydrogenase: icd (QJT81_11265). Then: Oxalosuccinate <=> 2-Oxoglutarate + CO2 (R00268, EC 1.1.1.42). Catalysed by isocitrate dehydrogenase: icd. Alternatively: Isocitrate + NADP+ <=> 2-Oxoglutarate + CO2 + NADPH + H+ (R00267, EC 1.1.1.42). Catalysed by isocitrate dehydrogenase: icd.

Reaction sequence 13 (genes listed for only part of it):
(1) Cob(II)yrinate a,c diamide <=> Adenosyl cobyrinate a,c diamide. 2 ATP + 2 Cob(II)yrinate a,c diamide + [Reduced NADPH---hemoprotein reductase] <=> 2 Triphosphate + 2 Adenosyl cobyrinate a,c diamide + [Oxidized NADPH---hemoprotein reductase] (R12184, EC 2.5.1.17). Catalysed by cob(I)alamin adenosyltransferase: cobO (QJT81_01035).
(2) Adenosyl cobyrinate a,c diamide <=> Adenosyl cobyrinate hexaamide. Reaction R05225.
(3) Adenosyl cobyrinate hexaamide <=> Adenosyl cobinamide. ATP + Adenosyl cobyrinate hexaamide + (R)-1-Aminopropan-2-ol <=> ADP + Orthophosphate + Adenosyl cobinamide (R07302, EC 6.3.1.10). Catalysed by cobalamin biosynthesis protein CobC: cobD (QJT81_03535); adenosylcobinamide-phosphate synthase: cbiB (QJT81_03540).
(4) Adenosyl cobinamide <=> Adenosyl cobinamide phosphate. Adenosyl cobinamide + ATP <=> Adenosyl cobinamide phosphate + ADP (R05221, EC 2.7.1.156). Catalysed by adenosylcobinamide kinase / adenosylcobinamide-phosphate guanylyltransferase: cobU (QJT81_01170), cobU (QJT81_03515). Alternatively: Adenosyl cobinamide + GTP <=> Adenosyl cobinamide phosphate + GDP (R06558, EC 2.7.1.156). Catalysed by adenosylcobinamide kinase / adenosylcobinamide-phosphate guanylyltransferase: cobU.
Alternative to steps 3-4: Adenosyl cobyrinate hexaamide <=> Adenosyl cobinamide phosphate. Adenosyl cobyrinate hexaamide + D-1-Aminopropan-2-ol O-phosphate + ATP <=> Adenosyl cobinamide phosphate + ADP + Orthophosphate (R06529, EC 6.3.1.10). Catalysed by cobalamin biosynthesis protein CobC: cobD; adenosylcobinamide-phosphate synthase: cbiB.
(5) Adenosyl cobinamide phosphate <=> Adenosine-GDP-cobinamide. Adenosyl cobinamide phosphate + GTP <=> Adenosine-GDP-cobinamide + Diphosphate (R05222, EC 2.7.7.62). Catalysed by adenosylcobinamide kinase / adenosylcobinamide-phosphate guanylyltransferase: cobU.
(6) New starting compound: Dimethylbenzimidazole <=> N1-(5-Phospho-alpha-D-ribosyl)-5,6-dimethylbenzimidazole. Nicotinate D-ribonucleotide + Dimethylbenzimidazole <=> Nicotinate + N1-(5-Phospho-alpha-D-ribosyl)-5,6-dimethylbenzimidazole + H+ (R04148, EC 2.4.2.21). Catalysed by nicotinate-nucleotide--dimethylbenzimidazole phosphoribosyltransferase: cobT (QJT81_01165), cobT (QJT81_03520).
(7) N1-(5-Phospho-alpha-D-ribosyl)-5,6-dimethylbenzimidazole <=> alpha-Ribazole. Reaction R04594.
(8) Adenosine-GDP-cobinamide + alpha-Ribazole <=> Cobamide coenzyme. Reaction R05223.

Reaction sequence 14:
(1) D-Fructose 6-phosphate <=> D-Glucosamine 6-phosphate. L-Glutamine + D-Fructose 6-phosphate <=> L-Glutamate + D-Glucosamine 6-phosphate (R00768, EC 2.6.1.16). Catalysed by glutamine---fructose-6-phosphate transaminase (isomerizing): glmS (QJT81_03145).
(2) D-Glucosamine 6-phosphate <=> alpha-D-Glucosamine 1-phosphate. alpha-D-Glucosamine 1-phosphate <=> D-Glucosamine 6-phosphate (R02060, EC 5.4.2.10). Catalysed by phosphoglucosamine mutase: glmM (QJT81_16800).
(3) alpha-D-Glucosamine 1-phosphate <=> N-Acetyl-alpha-D-glucosamine 1-phosphate. Acetyl-CoA + alpha-D-Glucosamine 1-phosphate <=> CoA + N-Acetyl-alpha-D-glucosamine 1-phosphate (R05332, EC 2.3.1.157). Catalysed by bifunctional UDP-N-acetylglucosamine pyrophosphorylase / glucosamine-1-phosphate N-acetyltransferase: glmU (QJT81_03140).
(4) N-Acetyl-alpha-D-glucosamine 1-phosphate <=> UDP-N-acetyl-alpha-D-glucosamine. UTP + N-Acetyl-alpha-D-glucosamine 1-phosphate <=> Diphosphate + UDP-N-acetyl-alpha-D-glucosamine (R00416, EC 2.7.7.23). Catalysed by bifunctional UDP-N-acetylglucosamine pyrophosphorylase / glucosamine-1-phosphate N-acetyltransferase: glmU.
(5) UDP-N-acetyl-alpha-D-glucosamine <=> UDP-N-acetyl-3-(1-carboxyvinyl)-D-glucosamine. Phosphoenolpyruvate + UDP-N-acetyl-alpha-D-glucosamine <=> UDP-N-acetyl-3-(1-carboxyvinyl)-D-glucosamine + Orthophosphate (R00660, EC 2.5.1.7). Catalysed by UDP-N-acetylglucosamine 1-carboxyvinyltransferase: murA (QJT81_10995).
(6) UDP-N-acetyl-3-(1-carboxyvinyl)-D-glucosamine <=> UDP-N-acetylmuramate. UDP-N-acetylmuramate + NAD+ <=> UDP-N-acetyl-3-(1-carboxyvinyl)-D-glucosamine + NADH + H+ (R03191, EC 1.3.1.98). Catalysed by UDP-N-acetylmuramate dehydrogenase: murB (QJT81_07940). Alternatively: UDP-N-acetylmuramate + NADP+ <=> UDP-N-acetyl-3-(1-carboxyvinyl)-D-glucosamine + NADPH + H+ (R03192, EC 1.3.1.98). Catalysed by UDP-N-acetylmuramate dehydrogenase: murB.

Reaction sequence 15 (genes listed for only part of it):
(1) Oxaloacetate + Propanoyl-CoA <=> 2-Methylcitrate. 2-Methylcitrate + CoA <=> Propanoyl-CoA + Oxaloacetate + H2O (R00931, EC 2.3.3.5). Catalysed by 2-methylcitrate synthase: prpC.
(2) 2-Methylcitrate <=> 2-Methyl-trans-aconitate. 2-Methylcitrate <=> 2-Methyl-trans-aconitate + H2O (R11263, EC 4.2.1.117). Catalysed by 2-methylcitrate dehydratase (2-methyl-trans-aconitate forming): acnD (QJT81_06450).
(3) 2-Methyl-trans-aconitate <=> (Z)-But-2-ene-1,2,3-tricarboxylate (R11264, EC 5.3.3.-). Catalysed by 2-methylaconitate isomerase: prpF (QJT81_06445).
(4) (Z)-But-2-ene-1,2,3-tricarboxylate <=> (2S,3R)-3-Hydroxybutane-1,2,3-tricarboxylate. (2S,3R)-3-Hydroxybutane-1,2,3-tricarboxylate <=> (Z)-But-2-ene-1,2,3-tricarboxylate + H2O (R04425, EC 4.2.1.99). Catalysed by aconitate hydratase 2 / 2-methylisocitrate dehydratase: acnB.
(5) (2S,3R)-3-Hydroxybutane-1,2,3-tricarboxylate <=> Succinate. (2S,3R)-3-Hydroxybutane-1,2,3-tricarboxylate <=> Pyruvate + Succinate (R00409, EC 4.1.3.30). Catalysed by isocitrate/methylisocitrate lyase: aceA (QJT81_10175); methylisocitrate lyase: prpB (QJT81_06460).
(6) Succinate <=> Fumarate. Quinone + Succinate <=> Hydroquinone + Fumarate (R02164, EC 1.3.5.1). Catalysed by succinate dehydrogenase flavoprotein subunit: sdhA (QJT81_08800); succinate dehydrogenase cytochrome b subunit: sdhC (QJT81_08810); succinate dehydrogenase membrane anchor subunit: sdhD (QJT81_08805).
(7) Fumarate <=> (S)-Malate. Reaction R01082.
(8) (S)-Malate <=> Oxaloacetate. (S)-Malate + Quinone <=> Oxaloacetate + Hydroquinone (R00361, EC 1.1.5.4). Catalysed by malate dehydrogenase (quinone): mqo (QJT81_10170).

Reaction sequence 16 (genes listed for only part of it):
(1) Phosphoenolpyruvate + D-Erythrose 4-phosphate <=> 2-Dehydro-3-deoxy-D-arabino-heptonate 7-phosphate. Phosphoenolpyruvate + D-Erythrose 4-phosphate + H2O <=> 2-Dehydro-3-deoxy-D-arabino-heptonate 7-phosphate + Orthophosphate (R01826, EC 2.5.1.54). Catalysed by 3-deoxy-7-phosphoheptulonate synthase: aroG (QJT81_10985).
(2) 2-Dehydro-3-deoxy-D-arabino-heptonate 7-phosphate <=> 3-Dehydroquinate. 2-Dehydro-3-deoxy-D-arabino-heptonate 7-phosphate <=> 3-Dehydroquinate + Orthophosphate (R03083, EC 4.2.3.4). Catalysed by 3-dehydroquinate synthase: aroB (QJT81_17515).
(3) 3-Dehydroquinate <=> 3-Dehydroshikimate. 3-Dehydroquinate <=> 3-Dehydroshikimate + H2O (R03084, EC 4.2.1.10). Catalysed by 3-dehydroquinate dehydratase II: aroQ (QJT81_16075).
(4) 3-Dehydroshikimate <=> Shikimate. Shikimate + NADP+ <=> 3-Dehydroshikimate + NADPH + H+ (R02413, EC 1.1.1.25). Catalysed by shikimate dehydrogenase: aroE (QJT81_11175).
(5) Shikimate <=> Shikimate 3-phosphate. Reaction R02412.
(6) Shikimate 3-phosphate <=> 5-O-(1-Carboxyvinyl)-3-phosphoshikimate. Phosphoenolpyruvate + Shikimate 3-phosphate <=> Orthophosphate + 5-O-(1-Carboxyvinyl)-3-phosphoshikimate (R03460, EC 2.5.1.19). Catalysed by 3-phosphoshikimate 1-carboxyvinyltransferase: aroA (QJT81_12040).
(7) 5-O-(1-Carboxyvinyl)-3-phosphoshikimate <=> Chorismate. 5-O-(1-Carboxyvinyl)-3-phosphoshikimate <=> Chorismate + Orthophosphate (R01714, EC 4.2.3.5). Catalysed by chorismate synthase: aroC (QJT81_06910).

Reaction sequence 17 (genes listed for only part of it):
(1) Chorismate <=> 4-Hydroxybenzoate. Reaction R01302.
(2) 4-Hydroxybenzoate + all-trans-Polyprenyl diphosphate <=> 4-Hydroxy-3-polyprenylbenzoate. all-trans-Polyprenyl diphosphate + 4-Hydroxybenzoate <=> 4-Hydroxy-3-polyprenylbenzoate + Diphosphate (R05000, EC 2.5.1.39). Catalysed by 4-hydroxybenzoate polyprenyltransferase: ubiA (QJT81_00840).
(3) 4-Hydroxy-3-polyprenylbenzoate <=> 2-Polyprenylphenol. 2-Polyprenylphenol + CO2 <=> 4-Hydroxy-3-polyprenylbenzoate (R04985, EC 4.1.1.98). Catalysed by 4-hydroxy-3-polyprenylbenzoate decarboxylase: ubiD (QJT81_02765).
(4) 2-Polyprenylphenol <=> 2-Polyprenyl-6-hydroxyphenol. Reaction R08768.
(5) 2-Polyprenyl-6-hydroxyphenol <=> 2-Polyprenyl-6-methoxyphenol. 2-Polyprenyl-6-hydroxyphenol + S-Adenosyl-L-methionine <=> 2-Polyprenyl-6-methoxyphenol + S-Adenosyl-L-homocysteine (R08769, EC 2.1.1.222). Catalysed by 2-polyprenyl-6-hydroxyphenyl methylase / 3-demethylubiquinone-9 3-methyltransferase: ubiG (QJT81_13230).
(6) 2-Polyprenyl-6-methoxyphenol <=> 2-Methoxy-6-all-trans-polyprenyl-1,4-benzoquinol. 2-Polyprenyl-6-methoxyphenol + Oxygen <=> 2-Methoxy-6-all-trans-polyprenyl-1,4-benzoquinol + H2O (R12658, EC 1.14.13.-). Catalysed by 2-octaprenyl-6-methoxyphenol hydroxylase: ubiH (QJT81_17310).
(7) 2-Methoxy-6-all-trans-polyprenyl-1,4-benzoquinol <=> 5-Methoxy-2-methyl-3-(all-trans-polyprenyl)benzene-1,4-diol. S-Adenosyl-L-methionine + 2-Methoxy-6-all-trans-polyprenyl-1,4-benzoquinol <=> S-Adenosyl-L-homocysteine + 5-Methoxy-2-methyl-3-(all-trans-polyprenyl)benzene-1,4-diol (R09737, EC 2.1.1.201). Catalysed by demethylmenaquinone methyltransferase / 2-methoxy-6-polyprenyl-1,4-benzoquinol methylase: ubiE (QJT81_04870).
(8) 5-Methoxy-2-methyl-3-(all-trans-polyprenyl)benzene-1,4-diol <=> 3-Demethylubiquinol. Reaction R12067.
(9) 3-Demethylubiquinol <=> Ubiquinol. S-Adenosyl-L-methionine + 3-Demethylubiquinol <=> S-Adenosyl-L-homocysteine + Ubiquinol (R12657, EC 2.1.1.64). Catalysed by 2-polyprenyl-6-hydroxyphenyl methylase / 3-demethylubiquinone-9 3-methyltransferase: ubiG.

Reaction sequence 18 (genes listed for only part of it):
(1) Malonyl-[acyl-carrier protein] <=> Malonyl-[acp] methyl ester. S-Adenosyl-L-methionine + Malonyl-[acyl-carrier protein] <=> S-Adenosyl-L-homocysteine + Malonyl-[acp] methyl ester (R09543, EC 2.1.1.197). Catalysed by malonyl-CoA O-methyltransferase: bioC (QJT81_14295).
(2) Malonyl-[acp] methyl ester <=> 3-Ketoglutaryl-[acp] methyl ester. Malonyl-[acp] methyl ester + Malonyl-[acyl-carrier protein] <=> 3-Ketoglutaryl-[acp] methyl ester + CO2 + Acyl-carrier protein (R10115, EC 2.3.1.179). Catalysed by 3-oxoacyl-[acyl-carrier-protein] synthase II: fabF.
(3) 3-Ketoglutaryl-[acp] methyl ester <=> 3-Hydroxyglutaryl-[acp] methyl ester. Reaction R10116.
(4) 3-Hydroxyglutaryl-[acp] methyl ester <=> Enoylglutaryl-[acp] methyl ester. 3-Hydroxyglutaryl-[acp] methyl ester <=> Enoylglutaryl-[acp] methyl ester + H2O (R10117, EC 4.2.1.59). Catalysed by 3-hydroxyacyl-[acyl-carrier-protein] dehydratase: fabZ.
(5) Enoylglutaryl-[acp] methyl ester <=> Glutaryl-[acp] methyl ester. Reaction R10118.
(6) Glutaryl-[acp] methyl ester <=> 3-Ketopimeloyl-[acp] methyl ester. Glutaryl-[acp] methyl ester + Malonyl-[acyl-carrier protein] <=> 3-Ketopimeloyl-[acp] methyl ester + CO2 + Acyl-carrier protein (R10119, EC 2.3.1.179). Catalysed by 3-oxoacyl-[acyl-carrier-protein] synthase II: fabF.
(7) 3-Ketopimeloyl-[acp] methyl ester <=> 3-Hydroxypimeloyl-[acp] methyl ester. Reaction R10120.
(8) 3-Hydroxypimeloyl-[acp] methyl ester <=> Enoylpimeloyl-[acp] methyl ester. 3-Hydroxypimeloyl-[acp] methyl ester <=> Enoylpimeloyl-[acp] methyl ester + H2O (R10121, EC 4.2.1.59). Catalysed by 3-hydroxyacyl-[acyl-carrier-protein] dehydratase: fabZ.
(9) Enoylpimeloyl-[acp] methyl ester <=> Pimeloyl-[acyl-carrier protein] methyl ester. Reaction R10122.
(10) Pimeloyl-[acyl-carrier protein] methyl ester <=> Pimeloyl-[acyl-carrier protein]. Pimeloyl-[acyl-carrier protein] methyl ester + H2O <=> Pimeloyl-[acyl-carrier protein] + Methanol (R09725, EC 3.1.1.85). Catalysed by pimeloyl-[acyl-carrier protein] methyl ester esterase: bioH (QJT81_14300).

Reaction sequence 19 (genes listed for only part of it):
(1) GTP <=> 2,5-Diamino-6-(5-phospho-D-ribosylamino)pyrimidin-4(3H)-one. GTP + 4 H2O <=> Formate + 2,5-Diamino-6-(5-phospho-D-ribosylamino)pyrimidin-4(3H)-one + 2 Orthophosphate (R00425, EC 3.5.4.25). Catalysed by 3,4-dihydroxy 2-butanone 4-phosphate synthase / GTP cyclohydrolase II: ribBA (QJT81_16240).
(2) 2,5-Diamino-6-(5-phospho-D-ribosylamino)pyrimidin-4(3H)-one <=> 5-Amino-6-(5'-phosphoribosylamino)uracil. 2,5-Diamino-6-(5-phospho-D-ribosylamino)pyrimidin-4(3H)-one + H2O <=> 5-Amino-6-(5'-phosphoribosylamino)uracil + Ammonia (R03459, EC 3.5.4.26). Catalysed by diaminohydroxyphosphoribosylaminopyrimidine deaminase / 5-amino-6-(5-phosphoribosylamino)uracil reductase: ribD (QJT81_16250).
(3) 5-Amino-6-(5'-phosphoribosylamino)uracil <=> 5-Amino-6-(5'-phospho-D-ribitylamino)uracil. 5-Amino-6-(5'-phospho-D-ribitylamino)uracil + NADP+ <=> 5-Amino-6-(5'-phosphoribosylamino)uracil + NADPH + H+ (R03458, EC 1.1.1.193). Catalysed by diaminohydroxyphosphoribosylaminopyrimidine deaminase / 5-amino-6-(5-phosphoribosylamino)uracil reductase: ribD.
(4) 5-Amino-6-(5'-phospho-D-ribitylamino)uracil <=> 5-Amino-6-(1-D-ribitylamino)uracil. Reaction R07280.
(5) New starting compound: D-Ribulose 5-phosphate <=> L-3,4-Dihydroxybutan-2-one 4-phosphate. D-Ribulose 5-phosphate <=> L-3,4-Dihydroxybutan-2-one 4-phosphate + Formate (R07281, EC 4.1.99.12). Catalysed by 3,4-dihydroxy 2-butanone 4-phosphate synthase / GTP cyclohydrolase II: ribBA.
(6) 5-Amino-6-(1-D-ribitylamino)uracil + L-3,4-Dihydroxybutan-2-one 4-phosphate <=> 6,7-Dimethyl-8-(D-ribityl)lumazine. 5-Amino-6-(1-D-ribitylamino)uracil + L-3,4-Dihydroxybutan-2-one 4-phosphate <=> 6,7-Dimethyl-8-(D-ribityl)lumazine + 2 H2O + Orthophosphate (R04457, EC 2.5.1.78). Catalysed by 6,7-dimethyl-8-ribityllumazine synthase: ribE (QJT81_16235).
(7) 6,7-Dimethyl-8-(D-ribityl)lumazine <=> Riboflavin. Reaction R00066.
(8) Riboflavin <=> FMN. Reaction R00549.
(9) FMN <=> FAD. Reaction R00161.

Reaction sequence 20:
(1) IMP <=> Xanthosine 5'-phosphate. IMP + NAD+ + H2O <=> Xanthosine 5'-phosphate + NADH + H+ (R01130, EC 1.1.1.205). Catalysed by IMP dehydrogenase: guaB (QJT81_13900).
(2) Xanthosine 5'-phosphate <=> GMP. ATP + Xanthosine 5'-phosphate + Ammonia <=> AMP + Diphosphate + GMP (R01230, EC 6.3.5.2). Catalysed by GMP synthase (glutamine-hydrolysing): guaA (QJT81_13895). Alternatively: ATP + Xanthosine 5'-phosphate + L-Glutamine + H2O <=> AMP + Diphosphate + GMP + L-Glutamate (R01231, EC 6.3.5.2). Catalysed by GMP synthase (glutamine-hydrolysing): guaA.
(3) GMP <=> GDP. ATP + GMP <=> ADP + GDP (R00332, EC 2.7.4.8). Catalysed by guanylate kinase: gmk (QJT81_04500).
(4) GDP <=> GTP. ATP + GDP <=> ADP + GTP (R00330, EC 2.7.4.6). Catalysed by nucleoside-diphosphate kinase: ndk (QJT81_08290).

Reaction sequence 21:
(1) Pimeloyl-[acyl-carrier protein] <=> 8-Amino-7-oxononanoate. Pimeloyl-[acyl-carrier protein] + L-Alanine <=> 8-Amino-7-oxononanoate + Acyl-carrier protein + CO2 (R10124, EC 2.3.1.47). Catalysed by 8-amino-7-oxononanoate synthase: bioF (QJT81_02805).
(2) New starting compound: Pimeloyl-CoA <=> 8-Amino-7-oxononanoate. Pimeloyl-CoA + L-Alanine <=> 8-Amino-7-oxononanoate + CoA + CO2 (R03210, EC 2.3.1.47). Catalysed by 8-amino-7-oxononanoate synthase: bioF.
(3) 8-Amino-7-oxononanoate <=> 7,8-Diaminononanoate. S-Adenosyl-L-methionine + 8-Amino-7-oxononanoate <=> S-Adenosyl-4-methylthio-2-oxobutanoate + 7,8-Diaminononanoate (R03231, EC 2.6.1.62). Catalysed by adenosylmethionine---8-amino-7-oxononanoate aminotransferase: bioA (QJT81_17895).
(4) 7,8-Diaminononanoate <=> Dethiobiotin. ATP + 7,8-Diaminononanoate + CO2 <=> ADP + Orthophosphate + Dethiobiotin (R03182, EC 6.3.3.3). Catalysed by dethiobiotin synthetase: bioD (QJT81_01235).
(5) Dethiobiotin <=> Biotin. Dethiobiotin + Sulfur donor + 2 S-Adenosyl-L-methionine + 2 e- + 2 H+ <=> Biotin + 2 L-Methionine + 2 5'-Deoxyadenosine (R01078, EC 2.8.1.6). Catalysed by biotin synthase: bioB (QJT81_18495).

Reaction sequence 22 (genes listed for only part of it):
(1) Chorismate <=> Anthranilate. Chorismate + Ammonia <=> Anthranilate + Pyruvate + H2O (R00985, EC 4.1.3.27). Catalysed by anthranilate synthase component I: trpE (QJT81_09155); anthranilate synthase component II: QJT81_09145. Alternatively: Chorismate + L-Glutamine <=> Anthranilate + Pyruvate + L-Glutamate (R00986, EC 4.1.3.27). Catalysed by anthranilate synthase component I: trpE; anthranilate synthase component II: QJT81_09145.
(2) Anthranilate <=> N-(5-Phospho-D-ribosyl)anthranilate. Reaction R01073.
(3) N-(5-Phospho-D-ribosyl)anthranilate <=> 1-(2-Carboxyphenylamino)-1-deoxy-D-ribulose 5-phosphate. Reaction R03509.
(4) 1-(2-Carboxyphenylamino)-1-deoxy-D-ribulose 5-phosphate <=> Indoleglycerol phosphate. 1-(2-Carboxyphenylamino)-1-deoxy-D-ribulose 5-phosphate <=> Indoleglycerol phosphate + CO2 + H2O (R03508, EC 4.1.1.48). Catalysed by indole-3-glycerol phosphate synthase: trpC (QJT81_12760).
(5) Indoleglycerol phosphate <=> L-Tryptophan. L-Serine + Indoleglycerol phosphate <=> L-Tryptophan + D-Glyceraldehyde 3-phosphate + H2O (R02722, EC 4.2.1.20). Catalysed by tryptophan synthase alpha chain: trpA (QJT81_05855).

Reaction sequence 23 (genes listed for only part of it):
(1) L-Glutamate <=> N-Acetyl-L-glutamate. Acetyl-CoA + L-Glutamate <=> CoA + N-Acetyl-L-glutamate (R00259, EC 2.3.1.1). Catalysed by glutamate N-acetyltransferase / amino-acid N-acetyltransferase: argJ (QJT81_06805); amino-acid N-acetyltransferase: argA (QJT81_19645).
(2) N-Acetyl-L-glutamate <=> N-Acetyl-L-glutamate 5-phosphate. ATP + N-Acetyl-L-glutamate <=> ADP + N-Acetyl-L-glutamate 5-phosphate (R02649, EC 2.7.2.8). Catalysed by acetylglutamate kinase: argB (QJT81_14725).
(3) N-Acetyl-L-glutamate 5-phosphate <=> N-Acetyl-L-glutamate 5-semialdehyde. N-Acetyl-L-glutamate 5-semialdehyde + Orthophosphate + NADP+ <=> N-Acetyl-L-glutamate 5-phosphate + NADPH + H+ (R03443, EC 1.2.1.38). Catalysed by N-acetyl-gamma-glutamyl-phosphate reductase: argC (QJT81_18110).
(4) N-Acetyl-L-glutamate 5-semialdehyde <=> N-Acetylornithine. Reaction R02283.
(5) N-Acetylornithine <=> L-Ornithine. N-Acetylornithine + L-Glutamate <=> L-Ornithine + N-Acetyl-L-glutamate (R02282, EC 2.3.1.35). Catalysed by glutamate N-acetyltransferase / amino-acid N-acetyltransferase: argJ.

Reaction sequence 24 (genes listed for only part of it):
(1) 2-Oxoglutarate + Enzyme N6-(lipoyl)lysine => [Dihydrolipoyllysine-residue succinyltransferase] S-succinyldihydrolipoyllysine. Reaction R00621 then R03316 or R01700.
(2) [Dihydrolipoyllysine-residue succinyltransferase] S-succinyldihydrolipoyllysine => Succinyl-CoA + Enzyme N6-(dihydrolipoyl)lysine. Succinyl-CoA + Enzyme N6-(dihydrolipoyl)lysine <=> CoA + [Dihydrolipoyllysine-residue succinyltransferase] S-succinyldihydrolipoyllysine (R02570, EC 2.3.1.61). Catalysed by 2-oxoglutarate dehydrogenase E2 component (dihydrolipoamide succinyltransferase): odhB (QJT81_13290).
(3) Enzyme N6-(dihydrolipoyl)lysine <=> Enzyme N6-(lipoyl)lysine. Enzyme N6-(dihydrolipoyl)lysine + NAD+ <=> Enzyme N6-(lipoyl)lysine + NADH + H+ (R07618, EC 1.8.1.4). Catalysed by dihydrolipoyl dehydrogenase: lpdA (QJT81_13285), lpdA (QJT81_13600).
(4) Succinyl-CoA <=> Succinate. ATP + Succinate + CoA <=> ADP + Orthophosphate + Succinyl-CoA (R00405, EC 6.2.1.5). Catalysed by succinyl-CoA synthetase alpha subunit: sucD (QJT81_13275); succinyl-CoA synthetase beta subunit: sucC (QJT81_13280).
(5) Succinate <=> Fumarate. Reaction R02164 (sdhA, sdhC, sdhD), as in step 6 of reaction sequence 15.
(6) Fumarate <=> (S)-Malate. Reaction R01082.
(7) (S)-Malate <=> Oxaloacetate. Reaction R00361 (mqo), as in step 8 of reaction sequence 15.

Reaction sequence 25 (genes listed for only part of it):
(1) Pantothenate <=> D-4'-Phosphopantothenate. Reaction R03018.
(2) D-4'-Phosphopantothenate <=> (R)-4'-Phosphopantothenoyl-L-cysteine. CTP + D-4'-Phosphopantothenate + L-Cysteine <=> CMP + Diphosphate + (R)-4'-Phosphopantothenoyl-L-cysteine (R04231, EC 6.3.2.5). Catalysed by phosphopantothenoylcysteine decarboxylase / phosphopantothenate---cysteine ligase: coaBC (QJT81_14705).
(3) (R)-4'-Phosphopantothenoyl-L-cysteine <=> Pantetheine 4'-phosphate. (R)-4'-Phosphopantothenoyl-L-cysteine <=> Pantetheine 4'-phosphate + CO2 (R03269, EC 4.1.1.36). Catalysed by phosphopantothenoylcysteine decarboxylase / phosphopantothenate---cysteine ligase: coaBC.
(4) Pantetheine 4'-phosphate <=> Dephospho-CoA. ATP + Pantetheine 4'-phosphate <=> Diphosphate + Dephospho-CoA (R03035, EC 2.7.7.3). Catalysed by pantetheine-phosphate adenylyltransferase: coaD (QJT81_18830).
(5) Dephospho-CoA <=> CoA. ATP + Dephospho-CoA <=> ADP + CoA (R00130, EC 2.7.1.24). Catalysed by dephospho-CoA kinase: coaE (QJT81_18465).

Reaction sequence 26:
(1) Glycine + Lipoylprotein <=> [Protein]-S8-aminomethyldihydrolipoyllysine + CO2 (R03425, EC 1.4.4.2). Catalysed by glycine cleavage system P protein (glycine dehydrogenase): gcvP (QJT81_11805).
(2) [Protein]-S8-aminomethyldihydrolipoyllysine + Tetrahydrofolate <=> Dihydrolipoylprotein + 5,10-Methylenetetrahydrofolate + Ammonia (R04125, EC 2.1.2.10). Catalysed by glycine cleavage system T protein (aminomethyltransferase): gcvT (QJT81_11815).
(3) Dihydrolipoylprotein <=> Lipoylprotein. Dihydrolipoylprotein + NAD+ <=> Lipoylprotein + NADH + H+ (R03815, EC 1.8.1.4). Catalysed by dihydrolipoyl dehydrogenase: lpdA.
(4) From the substrate of step 2: Glycine + Tetrahydrofolate <=> Ammonia + 5,10-Methylenetetrahydrofolate. Glycine + Tetrahydrofolate + NAD+ <=> 5,10-Methylenetetrahydrofolate + Ammonia + CO2 + NADH + H+ (R01221, EC 1.4.1.27). Catalysed by glycine cleavage system P protein (glycine dehydrogenase): gcvP; dihydrolipoyl dehydrogenase: lpdA; glycine cleavage system T protein (aminomethyltransferase): gcvT; glycine cleavage system H protein: gcvH (QJT81_11810).

Reaction sequence 27:
(1) D-Glucose 1-phosphate <=> dTDP-glucose. dTTP + D-Glucose 1-phosphate <=> Diphosphate + dTDP-glucose (R02328, EC 2.7.7.24). Catalysed by glucose-1-phosphate thymidylyltransferase: rfbA (QJT81_08660), rfbA (QJT81_12160).
(2) dTDP-glucose <=> dTDP-4-oxo-6-deoxy-D-glucose. dTDP-glucose <=> dTDP-4-oxo-6-deoxy-D-glucose + H2O (R06513, EC 4.2.1.46). Catalysed by dTDP-glucose 4,6-dehydratase: rfbB (QJT81_08635), rfbB (QJT81_12175).
(3) dTDP-4-oxo-6-deoxy-D-glucose <=> dTDP-4-dehydro-beta-L-rhamnose (R06514, EC 5.1.3.13). Catalysed by dTDP-4-dehydrorhamnose 3,5-epimerase: rfbC (QJT81_08655), rfbC (QJT81_12165).
(4) dTDP-4-dehydro-beta-L-rhamnose <=> dTDP-L-rhamnose. dTDP-L-rhamnose + NADP+ <=> dTDP-4-dehydro-beta-L-rhamnose + NADPH + H+ (R02777, EC 1.1.1.133). Catalysed by dTDP-4-dehydrorhamnose reductase: rfbD (QJT81_08640), rfbD (QJT81_12170).

Reaction sequence 28 (genes listed for only part of it):
(1) D-Glucose 1-phosphate <=> UDP-glucose. UTP + D-Glucose 1-phosphate <=> Diphosphate + UDP-glucose (R00289, EC 2.7.7.9). Catalysed by UTP--glucose-1-phosphate uridylyltransferase: galU (QJT81_06470).
(2) UDP-glucose <=> Amylose. Reaction R00292.

This pathway is Metabolic pathways - Candidatus Thiothrix putei.
KEGG pathway tput01100
